Inorganic Ion Transport and Metabolism in Methylocystis bryophila
Subsystem of mbry_add_from_modelseed_4.xml_model (xinlia/BuildGEM), a genome-scale metabolic model of Methylocystis bryophila. It holds 11 reactions.
The model file names no subsystems; reactions are grouped by the subsystem or pathway that their identifiers have in BiGG, VMH, KEGG or MetaCyc, so a group may be only a fragment of its pathway.

reaction | equation | compartment | EC | gene rule | PMID
enterobactin Fe(III) binding (spontaneous) | Enterobactin + fe3 -> Fe-enterochlin | extracellular space | - | - | -
Chloride/proton antiport | 2 Cl- [extracellular space] + H+ [cytosol] <-> H+ [extracellular space] + 2 Cl- [cytosol] | several | - | - | -
nickel transport via ABC system | Ni2+ [extracellular space] + H2O [cytosol] + ATP [cytosol] -> Ni2+ [cytosol] + ADP [cytosol] + Phosphate [cytosol] + H+ [cytosol] | several | 3.6.3.24 | - | -
O2 transport via diffusion | O2 [extracellular space] -> O2 [cytosol] | several | - | - | -
thiosulfate transport via ABC system | H2S2O3 [extracellular space] + H2O [cytosol] + ATP [cytosol] -> ADP [cytosol] + Phosphate [cytosol] + H+ [cytosol] + H2S2O3 [cytosol] | several | 3.6.3.25 | - | -
phosphate-transporting ATPase | Phosphate [extracellular space] + H2O [cytosol] + ATP [cytosol] -> ADP [cytosol] + 2 Phosphate [cytosol] + H+ [cytosol] | several | 3.6.3.27, 7.3.2.1 | - | -
Copper-transporting ATPase | H2O [cytosol] + ATP [cytosol] + Cu2+ [cytosol] -> Cu2+ [extracellular space] + ADP [cytosol] + Phosphate [cytosol] + H+ [cytosol] | several | 3.6.3.-, 3.6.3.4 | - | -
Cadmium-translocating P-type ATPase | Cd2+ [cytosol] + H2O [cytosol] + ATP [cytosol] -> Cd2+ [extracellular space] + ADP [cytosol] + Phosphate [cytosol] + H+ [cytosol] | several | 3.6.3.3, 3.6.3.46 | - | -
potassium irreversible transport via proton symporter | K+ [extracellular space] + H+ [extracellular space] <-> H+ [cytosol] + K+ [cytosol] | several | 2.A.37.-.- | - | -
Mercury (Hg+2) ABC transporter (periplasm) | Hg2+ [cytosol] + H2O [cytosol] + ATP [cytosol] -> Hg2+ [extracellular space] + ADP [cytosol] + Phosphate [cytosol] + H+ [cytosol] | several | - | - | -
Mg2+-importing ATPase | Mg [extracellular space] + H2O [cytosol] + ATP [cytosol] -> ADP [cytosol] + Phosphate [cytosol] + H+ [cytosol] + Mg [cytosol] | several | 3.6.3.2 | - | -